One subsystem of AGORA2 Mycobacterium abscessus 4S 0116 R, a genome-scale metabolic model of Mycobacterium abscessus 4S 0116 R, version 2.01: 7 reactions and 6 genes.
Reactions are grouped by the subsystem they have in other AGORA2 strains.

1. Cytidine Deaminase, EC 3.5.4.5
   Cytidine + Water + proton => Ammonium + Uridine  (cytoplasm)
   Genes: HJ96_RS06335

2. Deoxycytidine Deaminase, EC 3.5.4.5
   Deoxycytidine + Water + proton => Deoxyuridine + Ammonium  (cytoplasm)
   Genes: HJ96_RS06335

3. Dihydropyrimidinase (5, 6-Dihydrouracil), EC 3.5.2.2
   5,6-dihydrouracil + Water => N-carbamoyl-beta-alaninate + proton  (cytoplasm)
   Genes: HJ96_RS10765

4. Dihydropyrimidinase (Dihydrothymine), EC 3.5.2.2
   5,6-dihydrothymine + Water => 3-Ureidoisobutyrate + proton  (cytoplasm)
   Genes: HJ96_RS10765

5. DUTP Diphosphatase, EC 3.6.1.-, 3.6.1.23, 3.6.1.9
   dUTP + Water => dUMP + proton + Diphosphate  (cytoplasm)
   Genes: HJ96_RS09900

6. Thymidine Phosphorylase, EC 2.4.2.2, 2.4.2.4
   hydrogenphosphate + Thymidine <=> 2-Deoxy-D-ribose 1-phosphate + Thymine  (cytoplasm)
   Genes: HJ96_RS06340

7. P1,P4-Bis(5-nucleosyl)-tetraphosphate nucleotidohydrolase, EC 3.6.1.17
   Water + P1,P4-Bis(5-uridyl) tetraphosphate; UppppU <=> 2 proton + UMP + UTP  (cytoplasm)
   Genes: HJ96_RS11520 or HJ96_RS15830

Genes: HJ96_RS06335, HJ96_RS10765, HJ96_RS09900, HJ96_RS06340, HJ96_RS11520, HJ96_RS15830

Subsystem: Pyrimidine catabolism